24_shewanella_putrefaciens_gca_003315425 (hariszaf/metabolic_toy_model): Glycolysis / Gluconeogenesis
Organism: an organism or community that the file does not name
17 reactions and 25 genes.
The model file names no subsystems; reactions are grouped by the subsystem or pathway that their identifiers have in BiGG, VMH, KEGG or MetaCyc, so a group may be only a fragment of its pathway.

- ATP + Oxaloacetate -> ADP + CO2 + Phosphoenolpyruvate in the cytosol. ATP:oxaloacetate carboxy-lyase (transphosphorylating;phosphoenolpyruvate-forming) (EC 4.1.1.49), encoded by ENSB:riIEOGcftMkeS3q.
- 2-Phospho-D-glycerate <-> H2O + Phosphoenolpyruvate in the cytosol. 2-phospho-D-glycerate hydro-lyase (phosphoenolpyruvate-forming) (EC 4.2.1.11), encoded by ENSB:BDEvlffFFomA1fY.
- ATP + Pyruvate -> ADP + Phosphoenolpyruvate + H+ in the cytosol. ATP:pyruvate 2-O-phosphotransferase (EC 2.7.1.40), encoded by ENSB:daxg9i9S-jLmIzQ.
- beta-D-Glucose 6-phosphate <-> D-fructose-6-phosphate in the cytosol. beta-D-Glucose 6-phosphate ketol-isomerase (EC 5.3.1.9), encoded by ENSB:cdB8amBOofOFYde.
- 2-Phospho-D-glycerate <-> 3-Phosphoglycerate in the cytosol. 2-Phospho-D-glycerate 2,3-phosphomutase (EC 5.4.2.1, 5.4.2.11, 5.4.2.12), encoded by ENSB:htuhQuICWe2bO4G.
- ATP + 3-Phosphoglycerate <-> ADP + 1,3-Bisphospho-D-glycerate in the cytosol. ATP:3-phospho-D-glycerate 1-phosphotransferase (EC 2.7.2.3), encoded by ENSB:D71i5LnDmreK2X4.
- NAD + Phosphate + Glyceraldehyde3-phosphate <-> NADH + H+ + 1,3-Bisphospho-D-glycerate in the cytosol. D-Glyceraldehyde-3-phosphate:NAD+ oxidoreductase(phosphorylating) (EC 1.2.1.12, 1.2.1.59), encoded by ENSB:r1GGPHnVD7Viwwn or ENSB:WC5Hf4Q9tS9WvSf.
- NADPH + H+ + 1,3-Bisphospho-D-glycerate -> NADP + Phosphate + Glyceraldehyde3-phosphate in the cytosol. D-Glyceraldehyde-3-phosphate:NADP+ oxidoreductase(phosphorylating) (EC 1.2.1.13, 1.2.1.59), encoded by ENSB:gy6yoq_BLYXNQMp.
- Glyceraldehyde3-phosphate <-> Glycerone-phosphate in the cytosol. D-glyceraldehyde-3-phosphate aldose-ketose-isomerase (EC 5.3.1.1), encoded by ENSB:QP7XdekL4d6rh3m.
- NAD + Ethanol <-> NADH + H+ + Acetaldehyde in the cytosol. Ethanol:NAD+ oxidoreductase (EC 1.1.1.1, 1.1.1.71), encoded by ENSB:HsrbK0UCiGfUXY0 or ENSB:oxP_IkVQ1lK8o-j or ENSB:4PE3TXJiaE1vSmI.
- H2O + NAD + Acetaldehyde -> NADH + Acetate + 2 H+ in the cytosol. Acetaldehyde:NAD+ oxidoreductase (EC 1.2.1.3, 1.2.1.5), encoded by ENSB:k2oqLnhEf9TS1dk or ENSB:M9tIqG3JuRjpFbk.
- ATP + CoA + Acetate -> PPi + AMP + Acetyl-CoA + H+ in the cytosol. Acetate:CoA ligase (AMP-forming) (EC 6.2.1.1), encoded by ENSB:9vCp-WS8gMxO_5u.
- Acetyl-CoA + Dihydrolipoamide <-> CoA + S-Acetyldihydrolipoamide in the cytosol. acetyl-CoA:enzyme N6-(dihydrolipoyl)lysine S-acetyltransferase (EC 2.3.1.12), encoded by ENSB:IALcRkWHFhFsN5C.
- Lipoamide + 2-Hydroxyethyl-ThPP <-> TPP + S-Acetyldihydrolipoamide in the cytosol. 2-(alpha-Hydroxyethyl)thiamine diphosphate:lipoamide (EC 1.2.4.1), encoded by ENSB:wJNuTFjJxZhUerm.
- Pyruvate + TPP + H+ -> CO2 + 2-Hydroxyethyl-ThPP in the cytosol. pyruvate:thiamin diphosphate acetaldehydetransferase (decarboxylating) (EC 1.2.4.1, 2.2.1.6, 4.1.1.1), encoded by ENSB:wJNuTFjJxZhUerm or ((ENSB:ovJUQQNwmjrcx1M or ENSB:GvVb69bBeRI2wCK) and (ENSB:5dMllUvgl9-2LGs or ENSB:G4plpw64-6qZ9cd)).
- Glucose-1-phosphate <-> D-glucose-6-phosphate in the cytosol. alpha-D-Glucose 1-phosphate 1,6-phosphomutase (EC 5.4.2.2, 5.4.2.5), encoded by ENSB:G1431zxCoiCfiZZ.
- D-Glucose <-> beta-D-Glucose in the cytosol. D-glucose 1-epimerase (EC 5.1.3.3), encoded by ENSB:2MUUiJPD_M0RoQ4 or ENSB:Hp5jQQ7AKsm8u2N.

Genes: ENSB:riIEOGcftMkeS3q, ENSB:wJNuTFjJxZhUerm, ENSB:daxg9i9S-jLmIzQ, ENSB:r1GGPHnVD7Viwwn, ENSB:WC5Hf4Q9tS9WvSf, ENSB:k2oqLnhEf9TS1dk, ENSB:M9tIqG3JuRjpFbk, ENSB:cdB8amBOofOFYde, ENSB:QP7XdekL4d6rh3m, ENSB:IALcRkWHFhFsN5C, ENSB:D71i5LnDmreK2X4, ENSB:htuhQuICWe2bO4G, ENSB:HsrbK0UCiGfUXY0, ENSB:oxP_IkVQ1lK8o-j, ENSB:4PE3TXJiaE1vSmI, ENSB:ovJUQQNwmjrcx1M, ENSB:GvVb69bBeRI2wCK, ENSB:5dMllUvgl9-2LGs, ENSB:G4plpw64-6qZ9cd, ENSB:BDEvlffFFomA1fY, ENSB:9vCp-WS8gMxO_5u, ENSB:gy6yoq_BLYXNQMp, ENSB:G1431zxCoiCfiZZ, ENSB:2MUUiJPD_M0RoQ4, ENSB:Hp5jQQ7AKsm8u2N